One subsystem of Path2Models BMID000000141801, a genome-scale metabolic model of Bordetella avium (strain 197N): 4 reactions and 6 genes.
The model assigns no subsystems; reactions are grouped by the KEGG pathway of their KEGG reaction, so a group may be only a fragment of its pathway. Arrows are two-way because the pipeline did not curate directions.

- 2,4-Diamino-6-nitrotoluene <=> 2,4-Diamino-6-hydroxylaminotoluene in the intracellular. R08034 (EC 1.12.7.2, 1.12.99.6, 1.2.7.1, 1.2.7.4, 1.2.99.2, 2.1.1.245), encoded by BAV1575 or BAV1576 or BAV1577 or BAV2737 or BAV2738.
- H2O + 2-hydroxylamino-4,6-dinitrotoluene + 2 NAD(+) <=> 2 H(+) + 2 NADH(2-) + 2,4,6-trinitrotoluene in the intracellular. R08042 (EC 1.-.-.-), encoded by BAV2556.
- 2 H(+) + 2 NADH(2-) + 2,4,6-trinitrotoluene <=> 4-hydroxylamino-2,6-dinitrotoluene + H2O + 2 NAD(+) in the intracellular. R08017 (EC 1.-.-.-), encoded by BAV2556.
- 2 H(+) + 2,4,6-trinitrotoluene + 2 NADPH <=> 4-hydroxylamino-2,6-dinitrotoluene + H2O + 2 NADP(+) in the intracellular. R08014 (EC 1.-.-.-, 1.7.1.-), encoded by BAV2556.

Genes: BAV1575, BAV1576, BAV1577, BAV2737, BAV2738, BAV2556

Subsystem: Nitrotoluene degradation